Transport in Vibrio breoganii
Subsystem of KBase model GCF_001677275.1, a genome-scale metabolic model of Vibrio breoganii. It holds 61 reactions and 57 genes.
The model file names no subsystems; reactions are grouped by the subsystem or pathway that their identifiers have in BiGG, VMH, KEGG or MetaCyc, so a group may be only a fragment of its pathway.

1. Transport of dicarboxylates, extracellular (rxn05561_c0), EC 2.A.56.-.-
   H+ [extracellular space] + Fumarate [extracellular space] ⇌ H+ [cytosol] + Fumarate [cytosol]
   Genes: A6E01_RS09000 and A6E01_RS14340

2. Transport of succinate, extracellular (rxn05654_c0), EC 2.A.56.-.-
   Succinate [extracellular space] + H+ [extracellular space] ⇌ Succinate [cytosol] + H+ [cytosol]
   Genes: A6E01_RS09000 and A6E01_RS14340

3. L-methionine R-oxide transport via ABC system (rxn05614_c0)
   H2O [cytosol] + ATP [cytosol] + L-methionine R-oxide [extracellular space] → ADP [cytosol] + Phosphate [cytosol] + H+ [cytosol] + L-methionine R-oxide [cytosol]
   Genes: A6E01_RS03230 and A6E01_RS03225

4. Lead (Pb+2) ABC transporter (rxn10344_c0)
   H2O [cytosol] + ATP [cytosol] + Pb [cytosol] → ADP [cytosol] + Phosphate [cytosol] + H+ [cytosol] + Pb [extracellular space]
   Genes: A6E01_RS07590

5. glycine transport in/out via proton symport (rxn05582_c0), EC 2.A.3.1.-
   Glycine [extracellular space] + H+ [extracellular space] ⇌ Glycine [cytosol] + H+ [cytosol]
   Genes: A6E01_RS04640

6. oligopeptide-transporting ATPase (rxn05542_c0), EC 3.6.3.23, 3.A.1.5.-
   H2O [cytosol] + ATP [cytosol] + L-alanylglycine [extracellular space] → ADP [cytosol] + Phosphate [cytosol] + H+ [cytosol] + L-alanylglycine [cytosol]
   Genes: (A6E01_RS04765 and A6E01_RS04225) or (A6E01_RS16365 and A6E01_RS04215) or (A6E01_RS04760 and A6E01_RS04220) or (A6E01_RS00440 and A6E01_RS07200) or (A6E01_RS04770 and A6E01_RS18710 and A6E01_RS04205 and A6E01_RS07330)

7. Dipeptide transport via ABC system (ala-thr) (rxn05545_c0), EC 3.A.1.5.-
   H2O [cytosol] + ATP [cytosol] + ala-L-Thr-L [extracellular space] → ADP [cytosol] + Phosphate [cytosol] + H+ [cytosol] + ala-L-Thr-L [cytosol]
   Genes: (A6E01_RS04225 and A6E01_RS04765) or (A6E01_RS16365 and A6E01_RS04215) or (A6E01_RS04760 and A6E01_RS04220) or (A6E01_RS00440 and A6E01_RS07200) or (A6E01_RS04770 and A6E01_RS18710 and A6E01_RS04205 and A6E01_RS07330)

8. phosphate ABC transporter permease protein (rxn11268_c0)
   PPi [cytosol] + H+ [cytosol] → PPi [extracellular space] + H+ [extracellular space]
   Genes: A6E01_RS01905

9. Dipeptide transport via ABC system (ala-glu) (rxn05541_c0), EC 3.A.1.5.-
   H2O [cytosol] + ATP [cytosol] + ala-L-glu-L [extracellular space] → ADP [cytosol] + Phosphate [cytosol] + H+ [cytosol] + ala-L-glu-L [cytosol]
   Genes: (A6E01_RS04765 and A6E01_RS04225) or (A6E01_RS16365 and A6E01_RS04215) or (A6E01_RS04760 and A6E01_RS04220) or (A6E01_RS00440 and A6E01_RS07200) or (A6E01_RS04770 and A6E01_RS18710 and A6E01_RS04205 and A6E01_RS07330)

10. salicin transport via PEP:Pyr PTS (rxn05647_c0)
   Phosphoenolpyruvate [cytosol] + Salicin [extracellular space] ⇌ Pyruvate [cytosol] + Salicin-6P [cytosol]
   Genes: A6E01_RS09460

11. Branched chain amino acid:H+ symporter (Leucine) (rxn05243_c0)
   H+ [extracellular space] + L-Leucine [extracellular space] ⇌ H+ [cytosol] + L-Leucine [cytosol]
   Genes: A6E01_RS02290

12. oligopeptide-transporting ATPase (rxn05539_c0), EC 3.6.3.23, 3.A.1.5.-
   H2O [cytosol] + ATP [cytosol] + Cys-Gly [extracellular space] → ADP [cytosol] + Phosphate [cytosol] + H+ [cytosol] + Cys-Gly [cytosol]
   Genes: (A6E01_RS04765 and A6E01_RS04225) or (A6E01_RS16365 and A6E01_RS04215) or (A6E01_RS04760 and A6E01_RS04220) or (A6E01_RS00440 and A6E01_RS07200) or (A6E01_RS04770 and A6E01_RS18710 and A6E01_RS04205 and A6E01_RS07330)

13. Ammonia transport via diffusion (rxn05466_c0)
   NH3 [extracellular space] ⇌ NH3 [cytosol]
   Genes: A6E01_RS14995 and A6E01_RS10495

14. oligopeptide-transporting ATPase (rxn05535_c0), EC 3.6.3.23, 3.A.1.5.-
   H2O [cytosol] + ATP [cytosol] + Gly-Met [extracellular space] → ADP [cytosol] + Phosphate [cytosol] + H+ [cytosol] + Gly-Met [cytosol]
   Genes: (A6E01_RS04765 and A6E01_RS04225) or (A6E01_RS16365 and A6E01_RS04215) or (A6E01_RS04760 and A6E01_RS04220) or (A6E01_RS00440 and A6E01_RS07200) or (A6E01_RS04770 and A6E01_RS18710 and A6E01_RS04205 and A6E01_RS07330)

15. cytochrome oxidase bo3 (ubiquinol-8: 2.5 protons) (rxn10113_c0)
   0.5 O2 [cytosol] + 2.5 H+ [cytosol] + Ubiquinol-8 [cytosol] → H2O [cytosol] + 2.5 H+ [extracellular space] + Ubiquinone-8 [cytosol]
   Genes: (A6E01_RS08065 and A6E01_RS08070) or A6E01_RS09230 or (A6E01_RS02000 and A6E01_RS01995) or (A6E01_RS07240 and A6E01_RS07245)

16. Hexadecanoate transport via proton symport (rxn10162_c0)
   H+ [extracellular space] + Palmitate [extracellular space] ⇌ H+ [cytosol] + Palmitate [cytosol]
   Genes: A6E01_RS15300 and A6E01_RS08595

17. oligopeptide-transporting ATPase (rxn05533_c0), EC 3.6.3.23, 3.A.1.5.-
   H2O [cytosol] + ATP [cytosol] + ala-L-asp-L [extracellular space] → ADP [cytosol] + Phosphate [cytosol] + H+ [cytosol] + ala-L-asp-L [cytosol]
   Genes: (A6E01_RS04225 and A6E01_RS04765) or (A6E01_RS16365 and A6E01_RS04215) or (A6E01_RS04760 and A6E01_RS04220) or (A6E01_RS00440 and A6E01_RS07200) or (A6E01_RS04770 and A6E01_RS18710 and A6E01_RS04205 and A6E01_RS07330)

18. Branched chain amino acid:H+ symporter (Isoleucine) (rxn05244_c0)
   H+ [extracellular space] + L-Isoleucine [extracellular space] ⇌ H+ [cytosol] + L-Isoleucine [cytosol]
   Genes: A6E01_RS02290

19. Gly-Phe ABC transporters (rxn12850_c0), EC 3.A.1.5.-
   H2O [cytosol] + ATP [cytosol] + Gly-Phe [extracellular space] → ADP [cytosol] + Phosphate [cytosol] + H+ [cytosol] + Gly-Phe [cytosol]
   Genes: (A6E01_RS04225 and A6E01_RS04765) or (A6E01_RS16365 and A6E01_RS04215) or (A6E01_RS04760 and A6E01_RS04220) or (A6E01_RS00440 and A6E01_RS07200) or (A6E01_RS04770 and A6E01_RS18710 and A6E01_RS04205 and A6E01_RS07330)

20. SERt2 (rxn05307_c0), EC 2.A.42.-.-
   L-Serine [extracellular space] + H+ [extracellular space] ⇌ L-Serine [cytosol] + H+ [cytosol]
   Genes: A6E01_RS16495

21. Gly-Cys ABC transporters (rxn12848_c0), EC 3.A.1.5.-
   H2O [cytosol] + ATP [cytosol] + Gly-Cys [extracellular space] → ADP [cytosol] + Phosphate [cytosol] + H+ [cytosol] + Gly-Cys [cytosol]
   Genes: (A6E01_RS04225 and A6E01_RS04765) or (A6E01_RS16365 and A6E01_RS04215) or (A6E01_RS04760 and A6E01_RS04220) or (A6E01_RS00440 and A6E01_RS07200) or (A6E01_RS04770 and A6E01_RS18710 and A6E01_RS04205 and A6E01_RS07330)

22. oligopeptide-transporting ATPase (rxn05547_c0), EC 3.6.3.23, 3.A.1.5.-
   H2O [cytosol] + ATP [cytosol] + Gly-Gln [extracellular space] → ADP [cytosol] + Phosphate [cytosol] + H+ [cytosol] + Gly-Gln [cytosol]
   Genes: (A6E01_RS04225 and A6E01_RS04765) or (A6E01_RS16365 and A6E01_RS04215) or (A6E01_RS04760 and A6E01_RS04220) or (A6E01_RS00440 and A6E01_RS07200) or (A6E01_RS04770 and A6E01_RS18710 and A6E01_RS04205 and A6E01_RS07330)

23. allantoin transport in via proton symport (rxn05682_c0)
   H+ [extracellular space] + Allantoin [extracellular space] ⇌ H+ [cytosol] + Allantoin [cytosol]
   Genes: A6E01_RS15165

24. ATP phosphohydrolase (vitamin B12-importing) (rxn05515_c0), EC 3.6.3.33
   H2O [cytosol] + ATP [cytosol] + Vitamin B12r [extracellular space] → ADP [cytosol] + Phosphate [cytosol] + H+ [cytosol] + Vitamin B12r [cytosol]
   Genes: A6E01_RS06815

25. cytosine transport in via proton symport (rxn05527_c0)
   H+ [extracellular space] + Cytosine [extracellular space] ⇌ H+ [cytosol] + Cytosine [cytosol]
   Genes: A6E01_RS13755 or A6E01_RS15165

26. Mg2+-importing ATPase (rxn10571_c0), EC 3.6.3.2, 7.2.2.m
   H2O [cytosol] + ATP [cytosol] + Mg [extracellular space] → ADP [cytosol] + Phosphate [cytosol] + H+ [cytosol] + Mg [cytosol]

27. Thiamine transporter (rxn09657_c0)
   H+ [extracellular space] + Thiamin [extracellular space] ⇌ H+ [cytosol] + Thiamin [cytosol]
   Genes: A6E01_RS15165

28. monosaccharide-transporting ATPase (rxn05549_c0), EC 3.6.3.17
   H2O [cytosol] + ATP [cytosol] + Thyminose [extracellular space] → ADP [cytosol] + Phosphate [cytosol] + H+ [cytosol] + Thyminose [cytosol]
   Genes: A6E01_RS18615 and A6E01_RS18610 and A6E01_RS18600 and A6E01_RS18605

29. Inorganic phosphate transporter (rxn05312_c0), EC 2.A.20.-.-
   Phosphate [cytosol] + H+ [cytosol] → Phosphate [extracellular space] + H+ [extracellular space]
   Genes: A6E01_RS01905

30. Gly-Try ABC transporters (rxn12851_c0), EC 3.A.1.5.-
   H2O [cytosol] + ATP [cytosol] + Gly-Tyr [extracellular space] → ADP [cytosol] + Phosphate [cytosol] + H+ [cytosol] + Gly-Tyr [cytosol]
   Genes: (A6E01_RS04225 and A6E01_RS04765) or (A6E01_RS16365 and A6E01_RS04215) or (A6E01_RS04760 and A6E01_RS04220) or (A6E01_RS00440 and A6E01_RS07200) or (A6E01_RS04770 and A6E01_RS18710 and A6E01_RS04205 and A6E01_RS07330)

31. Proton sodium antiport (rxn05209_c0)
   H+ [cytosol] + Na+ [extracellular space] ⇌ H+ [extracellular space] + Na+ [cytosol]
   Genes: A6E01_RS07135 or (A6E01_RS05265 and A6E01_RS07470 and A6E01_RS13665) or (A6E01_RS05265 and A6E01_RS07470 and A6E01_RS13665)

32. Glycine betaine transport via proton symport, reversible (rxn05579_c0), EC 2.A.1.6.-
   H+ [extracellular space] + BET [extracellular space] ⇌ H+ [cytosol] + BET [cytosol]
   Genes: A6E01_RS04640

33. Tetradecanoate transport via proton symport (rxn10163_c0)
   H+ [extracellular space] + Myristic acid [extracellular space] ⇌ H+ [cytosol] + Myristic acid [cytosol]
   Genes: A6E01_RS15300 and A6E01_RS08595

34. L-methionine S-oxide transport via ABC system (rxn05613_c0)
   H2O [cytosol] + ATP [cytosol] + L-Methionine S-oxide [extracellular space] → ADP [cytosol] + Phosphate [cytosol] + H+ [cytosol] + L-Methionine S-oxide [cytosol]
   Genes: A6E01_RS03230 and A6E01_RS03225

35. oligopeptide-transporting ATPase (rxn05544_c0), EC 3.6.3.23, 3.A.1.5.-
   H2O [cytosol] + ATP [cytosol] + Ala-Leu [extracellular space] → ADP [cytosol] + Phosphate [cytosol] + H+ [cytosol] + Ala-Leu [cytosol]
   Genes: (A6E01_RS04765 and A6E01_RS04225) or (A6E01_RS16365 and A6E01_RS04215) or (A6E01_RS04760 and A6E01_RS04220) or (A6E01_RS00440 and A6E01_RS07200) or (A6E01_RS04770 and A6E01_RS18710 and A6E01_RS04205 and A6E01_RS07330)

36. oligopeptide-transporting ATPase (rxn05537_c0), EC 3.6.3.23
   H2O [cytosol] + ATP [cytosol] + gly-asp-L [extracellular space] → ADP [cytosol] + Phosphate [cytosol] + H+ [cytosol] + gly-asp-L [cytosol]
   Genes: (A6E01_RS04765 and A6E01_RS04225) or (A6E01_RS16365 and A6E01_RS04215) or (A6E01_RS04760 and A6E01_RS04220) or (A6E01_RS00440 and A6E01_RS07200) or (A6E01_RS04770 and A6E01_RS18710 and A6E01_RS04205 and A6E01_RS07330)

37. nitrate transport in via proton symport (rxn05627_c0)
   H+ [extracellular space] + Nitrate [extracellular space] ⇌ H+ [cytosol] + Nitrate [cytosol]
   Genes: A6E01_RS13835

38. Hypoxanthine ion-coupled transport (rxn05201_c0)
   H+ [extracellular space] + HYXN [extracellular space] ⇌ H+ [cytosol] + HYXN [cytosol]
   Genes: A6E01_RS09930 and A6E01_RS16190

39. Dipeptide transport via ABC system (gly-pro-L) (rxn05538_c0), EC 3.A.1.5.-
   H2O [cytosol] + ATP [cytosol] + gly-pro-L [extracellular space] → ADP [cytosol] + Phosphate [cytosol] + H+ [cytosol] + gly-pro-L [cytosol]
   Genes: (A6E01_RS04225 and A6E01_RS04765) or (A6E01_RS16365 and A6E01_RS04215) or (A6E01_RS04760 and A6E01_RS04220) or (A6E01_RS00440 and A6E01_RS07200) or (A6E01_RS04770 and A6E01_RS18710 and A6E01_RS04205 and A6E01_RS07330)

40. sulfate transport in via proton symport (rxn05651_c0), EC 2.A.53.-.-
   Sulfate [extracellular space] + H+ [extracellular space] ⇌ Sulfate [cytosol] + H+ [cytosol]
   Genes: A6E01_RS04455 and A6E01_RS08885

41. cytochrome-c oxidase (H+/e- = 2) (rxn10043_c0), EC 1.9.3.1
   0.5 O2 [cytosol] + 6 H+ [cytosol] + 2 Cytochrome c2+ [cytosol] ⇌ H2O [cytosol] + 4 H+ [extracellular space] + 2 Cytochrome c3+ [cytosol]
   Genes: A6E01_RS13340 and A6E01_RS13325 and A6E01_RS13330

42. D-ribose transport out via ABC system (rxn05644_c0), EC 3.A.1.2.-
   H2O [cytosol] + ATP [cytosol] + D-Ribose [cytosol] → ADP [cytosol] + Phosphate [cytosol] + H+ [cytosol] + D-Ribose [extracellular space]
   Genes: A6E01_RS18615 and A6E01_RS18610 and A6E01_RS18600 and A6E01_RS18605

43. Gly-Leu ABC transporters (rxn12849_c0), EC 3.A.1.5.-
   H2O [cytosol] + ATP [cytosol] + Gly-Leu [extracellular space] → ADP [cytosol] + Phosphate [cytosol] + H+ [cytosol] + Gly-Leu [cytosol]
   Genes: (A6E01_RS04225 and A6E01_RS04765) or (A6E01_RS16365 and A6E01_RS04215) or (A6E01_RS04760 and A6E01_RS04220) or (A6E01_RS00440 and A6E01_RS07200) or (A6E01_RS04770 and A6E01_RS18710 and A6E01_RS04205 and A6E01_RS07330)

44. TYRt6 (rxn05301_c0), EC 2.A.3.1.-
   H+ [extracellular space] + L-Tyrosine [extracellular space] ⇌ H+ [cytosol] + L-Tyrosine [cytosol]
   Genes: A6E01_RS04425

45. O2 transport via diffusion (rxn05468_c0)
   O2 [extracellular space] ⇌ O2 [cytosol]

46. Vitamin ABC transport (rxn05187_c0)
   H2O [cytosol] + ATP [cytosol] + Vitamin B12 [extracellular space] → ADP [cytosol] + Phosphate [cytosol] + H+ [cytosol] + Vitamin B12 [cytosol]
   Genes: A6E01_RS06815

47. choline transport via proton symport (rxn09692_c0)
   H+ [extracellular space] + Choline [extracellular space] ⇌ H+ [cytosol] + Choline [cytosol]
   Genes: (A6E01_RS04420 and A6E01_RS07045) or A6E01_RS04640

48. Dipeptide transport via ABC system (gly-glu) (rxn05534_c0)
   H2O [cytosol] + ATP [cytosol] + gly-glu-L [extracellular space] → ADP [cytosol] + Phosphate [cytosol] + H+ [cytosol] + gly-glu-L [cytosol]
   Genes: (A6E01_RS04765 and A6E01_RS04225) or (A6E01_RS16365 and A6E01_RS04215) or (A6E01_RS04760 and A6E01_RS04220) or (A6E01_RS00440 and A6E01_RS07200) or (A6E01_RS04770 and A6E01_RS18710 and A6E01_RS04205 and A6E01_RS07330)

49. L-valine transport in via proton symport (rxn05669_c0)
   H+ [extracellular space] + L-Valine [extracellular space] ⇌ H+ [cytosol] + L-Valine [cytosol]
   Genes: A6E01_RS02290

50. oligopeptide-transporting ATPase (rxn05540_c0), EC 3.6.3.23, 3.A.1.5.-
   H2O [cytosol] + ATP [cytosol] + Ala-Gln [extracellular space] → ADP [cytosol] + Phosphate [cytosol] + H+ [cytosol] + Ala-Gln [cytosol]
   Genes: (A6E01_RS04225 and A6E01_RS04765) or (A6E01_RS16365 and A6E01_RS04215) or (A6E01_RS04760 and A6E01_RS04220) or (A6E01_RS00440 and A6E01_RS07200) or (A6E01_RS04770 and A6E01_RS18710 and A6E01_RS04205 and A6E01_RS07330)

51. Uracil permease (rxn05197_c0), EC 2.A.40.-.-
   H+ [extracellular space] + Uracil [extracellular space] ⇌ H+ [cytosol] + Uracil [cytosol]
   Genes: A6E01_RS15165 or A6E01_RS03180

52. Dipeptide transport via ABC system (met-ala) (rxn05536_c0), EC 3.A.1.5.-
   H2O [cytosol] + ATP [cytosol] + met-L-ala-L [extracellular space] → ADP [cytosol] + Phosphate [cytosol] + H+ [cytosol] + met-L-ala-L [cytosol]
   Genes: (A6E01_RS04765 and A6E01_RS04225) or (A6E01_RS16365 and A6E01_RS04215) or (A6E01_RS04760 and A6E01_RS04220) or (A6E01_RS00440 and A6E01_RS07200) or (A6E01_RS04770 and A6E01_RS18710 and A6E01_RS04205 and A6E01_RS07330)

53. Dipeptide transport via ABC system (gly-asn) (rxn05546_c0), EC 3.A.1.5.-
   H2O [cytosol] + ATP [cytosol] + gly-asn-L [extracellular space] → ADP [cytosol] + Phosphate [cytosol] + H+ [cytosol] + gly-asn-L [cytosol]
   Genes: (A6E01_RS04765 and A6E01_RS04225) or (A6E01_RS16365 and A6E01_RS04215) or (A6E01_RS04760 and A6E01_RS04220) or (A6E01_RS00440 and A6E01_RS07200) or (A6E01_RS04770 and A6E01_RS18710 and A6E01_RS04205 and A6E01_RS07330)

54. Octadecanoate transport via proton symport (rxn10161_c0)
   H+ [extracellular space] + ocdca [extracellular space] ⇌ H+ [cytosol] + ocdca [cytosol]
   Genes: A6E01_RS15300 and A6E01_RS08595

55. oligopeptide-transporting ATPase (rxn05543_c0), EC 3.6.3.23, 3.A.1.5.-
   H2O [cytosol] + ATP [cytosol] + Ala-His [extracellular space] → ADP [cytosol] + Phosphate [cytosol] + H+ [cytosol] + Ala-His [cytosol]
   Genes: (A6E01_RS04225 and A6E01_RS04765) or (A6E01_RS16365 and A6E01_RS04215) or (A6E01_RS04760 and A6E01_RS04220) or (A6E01_RS00440 and A6E01_RS07200) or (A6E01_RS04770 and A6E01_RS18710 and A6E01_RS04205 and A6E01_RS07330)

56. CO2 transporter via diffusion (rxn05467_c0)
   CO2 [extracellular space] ⇌ CO2 [cytosol]

57. chlorideion transport out via diffusion (rxn10473_c0)
   Cl- [extracellular space] → Cl- [cytosol]

58. transport of 4-hydroxybenzyl alcohol [extraorganism-cytosol](passive) (rxn12376_c0)
   4-Hydroxy-benzylalcohol [cytosol] → 4-Hydroxy-benzylalcohol [extracellular space]

59. cobalt transport in/out via permease (no H+) (rxn10474_c0)
   Co2+ [extracellular space] → Co2+ [cytosol]

60. Copper transport via ABC system (rxn10481_c0)
   H2O [cytosol] + ATP [cytosol] + Cu2+ [extracellular space] → ADP [cytosol] + Phosphate [cytosol] + Cu2+ [cytosol] + H+ [cytosol]
   Genes: A6E01_RS06535 and A6E01_RS07590

61. Copper-transporting ATPase (rxn05528_c0), EC 3.6.3.-, 3.6.3.4, 3.A.3.-.-
   H2O [cytosol] + ATP [cytosol] + Cu2+ [cytosol] → ADP [cytosol] + Phosphate [cytosol] + Cu2+ [extracellular space] + H+ [cytosol]
   Genes: A6E01_RS07590 and A6E01_RS06535

Genes: A6E01_RS09000, A6E01_RS14340, A6E01_RS03230, A6E01_RS03225, A6E01_RS07590, A6E01_RS04640, A6E01_RS04765, A6E01_RS04225, A6E01_RS16365, A6E01_RS04215, A6E01_RS04760, A6E01_RS04220, A6E01_RS00440, A6E01_RS07200, A6E01_RS04770, A6E01_RS18710, A6E01_RS04205, A6E01_RS07330, A6E01_RS01905, A6E01_RS09460, A6E01_RS06535, A6E01_RS02290, A6E01_RS14995, A6E01_RS10495, A6E01_RS08065, A6E01_RS08070, A6E01_RS09230, A6E01_RS02000, A6E01_RS01995, A6E01_RS07240, A6E01_RS07245, A6E01_RS15300, A6E01_RS08595, A6E01_RS16495, A6E01_RS15165, A6E01_RS06815, A6E01_RS13755, A6E01_RS18615, A6E01_RS18610, A6E01_RS18600, A6E01_RS18605, A6E01_RS07135, A6E01_RS05265, A6E01_RS07470, A6E01_RS13665, A6E01_RS13835, A6E01_RS09930, A6E01_RS16190, A6E01_RS04455, A6E01_RS08885, A6E01_RS13340, A6E01_RS13325, A6E01_RS13330, A6E01_RS04425, A6E01_RS04420, A6E01_RS07045, A6E01_RS03180